A KEGG organism pathway
Organism: Staphylococcus aureus subsp. aureus VC40 (Prokaryotes > Bacteria > Bacilli > Staphylococcus) (part 2 of 2)
The steps and any description are KEGG's general ones. This genome's genes are matched to them by orthology.

[Further reactions]
L-Arogenate <=> L-Phenylalanine. L-Arogenate <=> L-Phenylalanine + H2O + CO2 (R00691, EC 4.2.1.51). Catalysed by prephenate dehydratase: SAVC_08840.
trans,trans-Farnesyl diphosphate <=> di-trans,poly-cis-Undecaprenyl diphosphate. trans,trans-Farnesyl diphosphate + 8 Isopentenyl diphosphate <=> di-trans,poly-cis-Undecaprenyl diphosphate + 8 Diphosphate (R06447, EC 2.5.1.31). Catalysed by undecaprenyl diphosphate synthase: SAVC_05465.
trans,trans-Farnesyl diphosphate <=> all-trans-Heptaprenyl diphosphate. trans,trans-Farnesyl diphosphate + 4 Isopentenyl diphosphate <=> all-trans-Heptaprenyl diphosphate + 4 Diphosphate (R09247, EC 2.5.1.30). Catalysed by heptaprenyl diphosphate synthase component 1: SAVC_06610; heptaprenyl diphosphate synthase component 2: SAVC_06600.
Acyl-carrier protein + Malonyl-CoA <=> Malonyl-[acyl-carrier protein]. Malonyl-CoA + Acyl-carrier protein <=> CoA + Malonyl-[acyl-carrier protein] (R01626, EC 2.3.1.39). Catalysed by [acyl-carrier-protein] S-malonyltransferase: SAVC_05315.
Acetyl-CoA <=> Malonyl-CoA. ATP + Acetyl-CoA + HCO3- <=> ADP + Orthophosphate + Malonyl-CoA (R00742, EC 6.4.1.2). Catalysed by acetyl-CoA carboxylase, biotin carboxylase subunit: SAVC_06880, SAVC_07280; acetyl-CoA carboxylase carboxyl transferase subunit alpha: SAVC_07710; acetyl-CoA carboxylase carboxyl transferase subunit beta: SAVC_07715; acetyl-CoA carboxylase biotin carboxyl carrier protein: SAVC_06885, SAVC_07285.
Acetaldehyde <=> Acetate. Acetaldehyde + NAD+ + H2O <=> Acetate + NADH + H+ (R00710, EC 1.2.1.3). Catalysed by aldehyde dehydrogenase (NAD+): SAVC_00605, SAVC_09485.
Acetate <=> Acetyl-CoA. ATP + Acetate + CoA <=> AMP + Diphosphate + Acetyl-CoA (R00235, EC 6.2.1.1). Catalysed by acetyl-CoA synthetase: SAVC_07875, SAVC_11905.
Propanoyl-CoA + Acetyl-CoA <=> 2-Methylacetoacetyl-CoA. Propanoyl-CoA + Acetyl-CoA <=> CoA + 2-Methylacetoacetyl-CoA (R00927, EC 2.3.1.16). Catalysed by acetyl-CoA acyltransferase: SAVC_00895.
Malonyl-CoA <=> Dodecanoyl-[acyl-carrier protein]. Malonyl-CoA + Acetyl-CoA <=> Dodecanoyl-[acyl-carrier protein] (R11671). Catalysed by 3-oxoacyl-[acyl-carrier protein] reductase: SAVC_05320, SAVC_05565; enoyl-[acyl-carrier protein] reductase I: SAVC_04220; [acyl-carrier-protein] S-malonyltransferase: SAVC_05315.
Oxaloacetate <=> Phosphoenolpyruvate. ATP + Oxaloacetate <=> ADP + Phosphoenolpyruvate + CO2 (R00341, EC 4.1.1.49). Catalysed by phosphoenolpyruvate carboxykinase (ATP): SAVC_08165.
Phosphoenolpyruvate + Glycerone <=> Pyruvate + Glycerone phosphate (R01012, EC 2.7.1.121). Catalysed by phosphoenolpyruvate---glycerone phosphotransferase subunit DhaK: SAVC_02880.
sn-Glycerol 1-phosphate <=> Heptaprenylglyceryl phosphate. sn-Glycerol 1-phosphate + all-trans-Heptaprenyl diphosphate <=> Heptaprenylglyceryl phosphate + Diphosphate (R12699, EC 2.5.1.-). Catalysed by heptaprenylglyceryl phosphate synthase: SAVC_08790.
Heptaprenylglycerol <=> Diacetylheptaprenylglycerol. Heptaprenylglycerol + 2 Acetyl-CoA <=> Diacetylheptaprenylglycerol + 2 CoA (R12701, EC 2.3.1.-). Catalysed by heptaprenylglycerol acetyltransferase: SAVC_03445.
Pyruvate <=> Phosphoenolpyruvate. ATP + Pyruvate <=> ADP + Phosphoenolpyruvate (R00200, EC 2.7.1.40). Catalysed by pyruvate kinase: SAVC_07700.
Pyruvate <=> Acetyl-CoA. Pyruvate + CoA + NAD+ <=> Acetyl-CoA + CO2 + NADH + H+ (R00209, EC 1.2.1.104). Catalysed by pyruvate dehydrogenase E1 component subunit alpha: SAVC_04625; pyruvate dehydrogenase E1 component subunit beta: SAVC_04630; dihydrolipoyl dehydrogenase: SAVC_04640, SAVC_06840; pyruvate dehydrogenase E2 component (dihydrolipoyllysine-residue acetyltransferase): SAVC_04635.
Pyruvate <=> Acetyl-CoA. 2 Reduced ferredoxin + Acetyl-CoA + CO2 + 2 H+ <=> 2 Oxidized ferredoxin + Pyruvate + CoA (R01196, EC 1.2.7.11). Catalysed by 2-oxoglutarate/2-oxoacid ferredoxin oxidoreductase subunit alpha: SAVC_05610; 2-oxoglutarate/2-oxoacid ferredoxin oxidoreductase subunit beta: SAVC_05615.
L-Tyrosine <=> 3-(4-Hydroxyphenyl)pyruvate. L-Tyrosine + 2-Oxoglutarate <=> 3-(4-Hydroxyphenyl)pyruvate + L-Glutamate (R00734, EC 2.6.1.9). Catalysed by histidinol-phosphate aminotransferase: SAVC_03250, SAVC_12260.
Dimethylallyl diphosphate <=> tRNA containing 6-isopentenyladenosine. Dimethylallyl diphosphate + tRNA adenine <=> Diphosphate + tRNA containing 6-isopentenyladenosine (R01122, EC 2.5.1.75). Catalysed by tRNA dimethylallyltransferase: miaA (SAVC_05710).
(S)-2-Acetolactate <=> (R)-Acetoin. (S)-2-Acetolactate <=> (R)-Acetoin + CO2 (R02948, EC 4.1.1.5). Catalysed by acetolactate decarboxylase: SAVC_09920, SAVC_11875.
Diacetyl <=> (S)-Acetoin. Diacetyl + NADH + H+ <=> (S)-Acetoin + NAD+ (R09078, EC 1.1.1.304). Catalysed by meso-butanediol dehydrogenase / (S,S)-butanediol dehydrogenase / diacetyl reductase: SAVC_00375.
2-Oxoglutarate <=> Succinyl-CoA. 2 Reduced ferredoxin + Succinyl-CoA + CO2 + 2 H+ <=> 2 Oxidized ferredoxin + 2-Oxoglutarate + CoA (R01197, EC 1.2.7.11, 1.2.7.3). Catalysed by 2-oxoglutarate/2-oxoacid ferredoxin oxidoreductase subunit alpha: SAVC_05610; 2-oxoglutarate/2-oxoacid ferredoxin oxidoreductase subunit beta: SAVC_05615.
2-Oxoglutarate <=> Succinyl-CoA. 2-Oxoglutarate + CoA + NAD+ <=> Succinyl-CoA + CO2 + NADH + H+ (R08549, EC 1.2.1.105). Catalysed by 2-oxoglutarate dehydrogenase E1 component: sucA (SAVC_06315); dihydrolipoyl dehydrogenase: SAVC_04640, SAVC_06840; 2-oxoglutarate dehydrogenase E2 component (dihydrolipoamide succinyltransferase): SAVC_06310.
L-Glutamate <=> 2-Oxoglutarate. 2 L-Glutamate + NADP+ <=> L-Glutamine + 2-Oxoglutarate + NADPH + H+ (R00114, EC 1.4.1.13). Catalysed by glutamate synthase (NADPH) large chain: SAVC_01945; glutamate synthase (NADPH) small chain: gltD (SAVC_01950).
L-Glutamate <=> N-Acetyl-L-glutamate. Acetyl-CoA + L-Glutamate <=> CoA + N-Acetyl-L-glutamate (R00259, EC 2.3.1.1). Catalysed by glutamate N-acetyltransferase / amino-acid N-acetyltransferase: argJ (SAVC_00680).
N-Acetyl-L-glutamate <=> N-Acetyl-L-glutamate 5-phosphate. ATP + N-Acetyl-L-glutamate <=> ADP + N-Acetyl-L-glutamate 5-phosphate (R02649, EC 2.7.2.8). Catalysed by acetylglutamate kinase: SAVC_00675.
Uroporphyrinogen I <=> Coproporphyrinogen I. Uroporphyrinogen I <=> Coproporphyrinogen I + 4 CO2 (R04972, EC 4.1.1.37). Catalysed by uroporphyrinogen decarboxylase: hemE.
Coproporphyrinogen III <=> Coproporphyrin III. Coproporphyrinogen III + 3 Oxygen <=> Coproporphyrin III + 3 Hydrogen peroxide (R04178, EC 1.3.3.15). Catalysed by protoporphyrinogen/coproporphyrinogen III oxidase: SAVC_08390.
Heme <=> Heme O. Heme + H2O + trans,trans-Farnesyl diphosphate <=> Heme O + Diphosphate (R07411, EC 2.5.1.141). Catalysed by heme o synthase: SAVC_04745.
Heme O <=> Heme A. Heme O + H2O + 2 Acceptor <=> Heme A + 2 Reduced acceptor (R07412, EC 1.17.99.9). Catalysed by heme a synthase: SAVC_04740.
Heme <=> 5-Oxo-delta-bilirubin. Heme + 5 Reduced acceptor + 4 Oxygen <=> 5-Oxo-delta-bilirubin + Fe2+ + Formaldehyde + 5 Acceptor + 4 H2O (R10468, EC 1.14.99.48). Catalysed by heme oxygenase (staphylobilin-producing): SAVC_00595, SAVC_04845.
3-Phospho-D-glycerate <=> 3-Phospho-D-glyceroyl phosphate. ATP + 3-Phospho-D-glycerate <=> ADP + 3-Phospho-D-glyceroyl phosphate (R01512, EC 2.7.2.3). Catalysed by phosphoglycerate kinase: pgk (SAVC_03510).
3-Phospho-D-glycerate <=> 3-Phosphonooxypyruvate. 3-Phospho-D-glycerate + NAD+ <=> 3-Phosphonooxypyruvate + NADH + H+ (R01513, EC 1.1.1.95). Catalysed by D-3-phosphoglycerate dehydrogenase / 2-oxoglutarate reductase: SAVC_07825.
L-Serine <=> Pyruvate. L-Serine <=> Pyruvate + Ammonia (R00220, EC 4.3.1.17, 4.3.1.19). Catalysed by L-serine dehydratase: SAVC_11525, SAVC_11530; threonine dehydratase: SAVC_06445, SAVC_09185.
L-Cystathionine <=> L-Cysteine. L-Cystathionine + H2O <=> L-Cysteine + Ammonia + 2-Oxobutanoate (R01001, EC 4.4.1.1). Catalysed by cystathionine gamma-lyase / homocysteine desulfhydrase: SAVC_01890.
L-Cystathionine <=> L-Homocysteine. L-Cystathionine + H2O <=> L-Homocysteine + Ammonia + Pyruvate (R01286, EC 4.4.1.13). Catalysed by cysteine-S-conjugate beta-lyase: SAVC_01540.
L-Homocysteine <=> L-Methionine. 5-Methyltetrahydrofolate + L-Homocysteine <=> Tetrahydrofolate + L-Methionine (R00946, EC 2.1.1.13). Catalysed by methionine synthase / methylenetetrahydrofolate reductase (NADH): SAVC_01535.
2-(2'-Methylthio)ethylmalic acid <=> 3-(2'-Methylthio)ethylmalic acid (R08620, EC 4.2.1.170). Catalysed by 3-isopropylmalate/(R)-2-methylmalate dehydratase large subunit: SAVC_09175.
2-Oxo-5-methylthiopentanoic acid <=> Homomethionine. 2-Oxo-5-methylthiopentanoic acid + L-Amino acid <=> Homomethionine + 2-Oxo acid (R08622, EC 2.6.1.-). Catalysed by branched-chain amino acid aminotransferase: SAVC_02360.
L-Homocysteine <=> L-Methionine. 5-Methyltetrahydropteroyltri-L-glutamate + L-Homocysteine <=> Tetrahydropteroyltri-L-glutamate + L-Methionine (R04405, EC 2.1.1.14). Catalysed by 5-methyltetrahydropteroyltriglutamate--homocysteine methyltransferase: SAVC_01530.
D-Glycerate <=> 2-Phospho-D-glycerate. D-Glycerate + ATP <=> 2-Phospho-D-glycerate + ADP (R08572, EC 2.7.1.165). Catalysed by glycerate 2-kinase: SAVC_03345, SAVC_11035.
2-Phospho-D-glycerate <=> Phosphoenolpyruvate. 2-Phospho-D-glycerate <=> Phosphoenolpyruvate + H2O (R00658, EC 4.2.1.11). Catalysed by enolase 1/2/3: eno (SAVC_03525).
2-Phospho-D-glycerate <=> 3-Phospho-D-glycerate (R01518, EC 5.4.2.11, 5.4.2.12). Catalysed by 2,3-bisphosphoglycerate-dependent phosphoglycerate mutase: SAVC_01635, gpmA (SAVC_10955); 2,3-bisphosphoglycerate-independent phosphoglycerate mutase: pgm (SAVC_03520).
Ammonia <=> Carbamoyl phosphate. ATP + Ammonia + HCO3- <=> ADP + Carbamoyl phosphate + H2O (R00150, EC 2.7.2.2). Catalysed by carbamate kinase: SAVC_05000, SAVC_12040.
Ammonia <=> L-Glutamine. L-Glutamine + H2O <=> L-Glutamate + Ammonia (R00256, EC 3.5.1.2, 6.3.5.5). Catalysed by carbamoyl-phosphate synthase large subunit: carB; carbamoyl-phosphate synthase small subunit: SAVC_05175; phosphoribosylformylglycinamidine synthase subunit PurQ / glutaminase: SAVC_04505.
L-Proline <=> (S)-1-Pyrroline-5-carboxylate. L-Proline + NAD+ <=> (S)-1-Pyrroline-5-carboxylate + NADH + H+ (R01248, EC 1.5.1.2). Catalysed by pyrroline-5-carboxylate reductase: SAVC_06765.
L-Proline <=> (S)-1-Pyrroline-5-carboxylate. L-Proline + NADP+ <=> (S)-1-Pyrroline-5-carboxylate + NADPH + H+ (R01251, EC 1.5.1.2). Catalysed by pyrroline-5-carboxylate reductase: SAVC_06765.
L-Proline <=> (S)-1-Pyrroline-5-carboxylate. L-Proline + Quinone <=> (S)-1-Pyrroline-5-carboxylate + Hydroquinone (R01253, EC 1.5.5.2). Catalysed by proline dehydrogenase: SAVC_08040.
ATP + Glycerol <=> ADP + sn-Glycerol 3-phosphate (R00847, EC 2.7.1.30). Catalysed by glycerol kinase: glpK (SAVC_05695).
Links D-Glyceraldehyde and D-Glycerate. D-Glyceraldehyde + NAD+ + H2O <=> D-Glycerate + NADH + H+ (R01752, EC 1.2.1.3). Catalysed by aldehyde dehydrogenase (NAD+): SAVC_00605, SAVC_09485.
Links Triacylglycerol and 1,2-Diacyl-sn-glycerol. Triacylglycerol + H2O <=> 1,2-Diacyl-sn-glycerol + Fatty acid (R02250, EC 3.1.1.3). Catalysed by triacylglycerol lipase: geh (SAVC_01350), SAVC_12230.
Phosphatidate <=> CDP-diacylglycerol. CTP + Phosphatidate <=> Diphosphate + CDP-diacylglycerol (R01799, EC 2.7.7.41). Catalysed by phosphatidate cytidylyltransferase: SAVC_05470.
Phosphatidate <=> 1-Acyl-sn-glycerol 3-phosphate. Phosphatidate + CoA <=> 1-Acyl-sn-glycerol 3-phosphate + Acyl-CoA (R02241, EC 2.3.1.51). Catalysed by 1-acyl-sn-glycerol-3-phosphate acyltransferase: SAVC_07840.
1,2-Diacyl-sn-glycerol <=> Phosphatidate. ATP + 1,2-Diacyl-sn-glycerol <=> ADP + Phosphatidate (R02240, EC 2.7.1.107). Catalysed by diacylglycerol kinase (ATP): SAVC_08750.
ADP <=> ATP. ATP + NDP <=> ADP + Nucleoside triphosphate (R00331, EC 2.7.4.6). Catalysed by nucleoside-diphosphate kinase: ndk (SAVC_06595).
L-Ornithine <=> L-Glutamate 5-semialdehyde. L-Ornithine + 2-Oxoglutarate <=> L-Glutamate 5-semialdehyde + L-Glutamate (R00667, EC 2.6.1.13). Catalysed by ornithine--oxo-acid transaminase: SAVC_00690, rocD (SAVC_03960).
N-Acetyl-L-glutamate 5-semialdehyde <=> N-Acetyl-L-glutamate 5-phosphate. N-Acetyl-L-glutamate 5-semialdehyde + Orthophosphate + NADP+ <=> N-Acetyl-L-glutamate 5-phosphate + NADPH + H+ (R03443, EC 1.2.1.38). Catalysed by N-acetyl-gamma-glutamyl-phosphate reductase: argC (SAVC_00685).
sn-Glycerol 3-phosphate <=> Glycerone phosphate. sn-Glycerol 3-phosphate + NAD+ <=> Glycerone phosphate + NADH + H+ (R00842, EC 1.1.1.94). Catalysed by glycerol-3-phosphate dehydrogenase (NAD(P)+): gpsA (SAVC_06620).
sn-Glycerol 3-phosphate <=> Glycerone phosphate. sn-Glycerol 3-phosphate + NADP+ <=> Glycerone phosphate + NADPH + H+ (R00844, EC 1.1.1.94). Catalysed by glycerol-3-phosphate dehydrogenase (NAD(P)+): gpsA.
sn-Glycerol 3-phosphate <=> Glycerone phosphate. sn-Glycerol 3-phosphate + FAD <=> Glycerone phosphate + FADH2 (R00848, EC 1.1.5.3). Catalysed by glycerol-3-phosphate dehydrogenase: SAVC_05700.
sn-Glycerol 3-phosphate <=> 1-Acyl-sn-glycerol 3-phosphate. Acyl phosphate + sn-Glycerol 3-phosphate <=> 1-Acyl-sn-glycerol 3-phosphate + Orthophosphate (R12241, EC 2.3.1.275). Catalysed by acyl phosphate:glycerol-3-phosphate acyltransferase: SAVC_06010.
D-Ribulose 5-phosphate <=> D-Xylulose 5-phosphate (R01529, EC 5.1.3.1). Catalysed by ribulose-phosphate 3-epimerase: SAVC_05275.
2-Polyprenyl-6-methoxy-1,4-benzoquinone <=> 2-Polyprenyl-3-methyl-6-methoxy-1,4-benzoquinone. 2-Polyprenyl-6-methoxy-1,4-benzoquinone + S-Adenosyl-L-methionine <=> 2-Polyprenyl-3-methyl-6-methoxy-1,4-benzoquinone + S-Adenosyl-L-homocysteine (R08774). Catalysed by demethylmenaquinone methyltransferase / 2-methoxy-6-polyprenyl-1,4-benzoquinol methylase: ubiE.
D-Fructose 6-phosphate <=> D-Fructose 1,6-bisphosphate. ATP + D-Fructose 6-phosphate <=> ADP + D-Fructose 1,6-bisphosphate (R00756, EC 2.7.1.11). Catalysed by 6-phosphofructokinase 1: SAVC_07705.
D-Fructose 1,6-bisphosphate <=> Glycerone phosphate + D-Glyceraldehyde 3-phosphate (R01068, EC 4.1.2.13). Catalysed by fructose-bisphosphate aldolase, class I: SAVC_11895; fructose-bisphosphate aldolase, class II: SAVC_09500.
D-Glyceraldehyde 3-phosphate <=> Glycerone phosphate (R01015, EC 5.3.1.1). Catalysed by triosephosphate isomerase (TIM): tpiA (SAVC_03515).
D-Glyceraldehyde 3-phosphate <=> 3-Phospho-D-glyceroyl phosphate. D-Glyceraldehyde 3-phosphate + Orthophosphate + NAD+ <=> 3-Phospho-D-glyceroyl phosphate + NADH + H+ (R01061, EC 1.2.1.12, 1.2.1.59). Catalysed by glyceraldehyde 3-phosphate dehydrogenase (phosphorylating): SAVC_03505; glyceraldehyde-3-phosphate dehydrogenase (NAD(P)+) (phosphorylating): SAVC_07640.
D-Glyceraldehyde 3-phosphate <=> 3-Phospho-D-glyceroyl phosphate. D-Glyceraldehyde 3-phosphate + Orthophosphate + NADP+ <=> 3-Phospho-D-glyceroyl phosphate + NADPH + H+ (R01063, EC 1.2.1.59). Catalysed by glyceraldehyde-3-phosphate dehydrogenase (NAD(P)+) (phosphorylating): SAVC_07640.
D-Glyceraldehyde 3-phosphate + D-Fructose 6-phosphate <=> D-Erythrose 4-phosphate + D-Xylulose 5-phosphate. D-Fructose 6-phosphate + D-Glyceraldehyde 3-phosphate <=> D-Erythrose 4-phosphate + D-Xylulose 5-phosphate (R01067, EC 2.2.1.1). Catalysed by transketolase: SAVC_05950.
D-Glyceraldehyde 3-phosphate + Sedoheptulose 7-phosphate <=> D-Xylulose 5-phosphate + D-Ribose 5-phosphate. Sedoheptulose 7-phosphate + D-Glyceraldehyde 3-phosphate <=> D-Ribose 5-phosphate + D-Xylulose 5-phosphate (R01641, EC 2.2.1.1). Catalysed by transketolase: SAVC_05950.
D-Ribose 5-phosphate <=> 5-Phospho-alpha-D-ribose 1-diphosphate. ATP + D-Ribose 5-phosphate <=> AMP + 5-Phospho-alpha-D-ribose 1-diphosphate (R01049, EC 2.7.6.1). Catalysed by ribose-phosphate pyrophosphokinase: SAVC_02085.
D-Glyceraldehyde 3-phosphate + Sedoheptulose 7-phosphate <=> D-Erythrose 4-phosphate + D-Fructose 6-phosphate. Sedoheptulose 7-phosphate + D-Glyceraldehyde 3-phosphate <=> D-Erythrose 4-phosphate + D-Fructose 6-phosphate (R08575, EC 2.2.1.2). Catalysed by transaldolase: SAVC_08120.
D-Fructose 6-phosphate <=> D-Fructose 1,6-bisphosphate. D-Fructose 1,6-bisphosphate + H2O <=> D-Fructose 6-phosphate + Orthophosphate (R00762, EC 3.1.3.11). Catalysed by fructose-1,6-bisphosphatase III: SAVC_11455.
2-Oxoadipate <=> Glutaryl-CoA. 2-Oxoadipate + CoA + NAD+ <=> Glutaryl-CoA + CO2 + NADH + H+ (R01933, EC 1.2.1.-). Catalysed by dihydrolipoyl dehydrogenase: SAVC_04640, SAVC_06840; 2-oxoglutarate dehydrogenase E2 component (dihydrolipoamide succinyltransferase): SAVC_06310.
Glutaryl-CoA <=> Crotonoyl-CoA. Glutaryl-CoA + Electron-transferring flavoprotein <=> Crotonoyl-CoA + Reduced electron-transferring flavoprotein + CO2 (R02488, EC 1.3.8.6). Catalysed by glutaryl-CoA dehydrogenase: SAVC_00905.
Indole <=> L-Tryptophan. L-Serine + Indole <=> L-Tryptophan + H2O (R00674, EC 4.2.1.20). Catalysed by tryptophan synthase alpha chain: trpA; tryptophan synthase beta chain: SAVC_06110.
2,3,4,5-Tetrahydrodipicolinate <=> N-Acetyl-L-2-amino-6-oxopimelate. 2,3,4,5-Tetrahydrodipicolinate + Acetyl-CoA + H2O <=> N-Acetyl-L-2-amino-6-oxopimelate + CoA (R04364, EC 2.3.1.89). Catalysed by tetrahydrodipicolinate N-acetyltransferase: SAVC_06230.
L-Arginine <=> Urea + L-Ornithine. L-Arginine + H2O <=> L-Ornithine + Urea (R00551, EC 3.5.3.1). Catalysed by arginase: SAVC_09685.
L-Arginine <=> L-Citrulline. L-Arginine + H2O <=> L-Citrulline + Ammonia (R00552, EC 3.5.3.6). Catalysed by arginine deiminase: SAVC_12055.
Prephenate <=> 3-(4-Hydroxyphenyl)pyruvate. Prephenate + NAD+ <=> 3-(4-Hydroxyphenyl)pyruvate + CO2 + NADH + H+ (R01728, EC 1.3.1.12). Catalysed by prephenate dehydrogenase: SAVC_06075.
Isocitrate <=> Oxalosuccinate. Isocitrate + NADP+ <=> Oxalosuccinate + NADPH + H+ (R01899, EC 1.1.1.42). Catalysed by isocitrate dehydrogenase: SAVC_07675.
Oxalosuccinate <=> 2-Oxoglutarate. Oxalosuccinate <=> 2-Oxoglutarate + CO2 (R00268, EC 1.1.1.42). Catalysed by isocitrate dehydrogenase: SAVC_07675.
(S)-Malate <=> Oxaloacetate. (S)-Malate + Quinone <=> Oxaloacetate + Hydroquinone (R00361, EC 1.1.5.4). Catalysed by malate dehydrogenase (quinone): SAVC_10695, SAVC_11900.
(S)-Malate <=> Fumarate. (S)-Malate <=> Fumarate + H2O (R01082, EC 4.2.1.2). Catalysed by fumarate hydratase, class II: fumC (SAVC_08500).
D-Glucose 1-phosphate <=> alpha-D-Glucose 6-phosphate (R00959, EC 5.4.2.2). Catalysed by phosphoglucomutase: SAVC_11330.
alpha-D-Glucose 6-phosphate <=> beta-D-Glucose 6-phosphate (R02739, EC 5.3.1.9). Catalysed by glucose-6-phosphate isomerase: pgi (SAVC_03985).
beta-D-Glucose 6-phosphate <=> D-Glucono-1,5-lactone 6-phosphate. beta-D-Glucose 6-phosphate + NADP+ <=> D-Glucono-1,5-lactone 6-phosphate + NADPH + H+ (R02736, EC 1.1.1.363, 1.1.1.49). Catalysed by glucose-6-phosphate 1-dehydrogenase: SAVC_06775.
D-Glucono-1,5-lactone 6-phosphate <=> 6-Phospho-D-gluconate. D-Glucono-1,5-lactone 6-phosphate + H2O <=> 6-Phospho-D-gluconate (R02035, EC 3.1.1.31). Catalysed by 6-phosphogluconolactonase: SAVC_08870.
6-Phospho-D-gluconate <=> D-Ribulose 5-phosphate. 6-Phospho-D-gluconate + NADP+ <=> D-Ribulose 5-phosphate + CO2 + NADPH + H+ (R01528, EC 1.1.1.44). Catalysed by 6-phosphogluconate dehydrogenase: SAVC_06800.
6-Phospho-D-gluconate <=> D-Ribulose 5-phosphate. 6-Phospho-D-gluconate + NAD+ <=> D-Ribulose 5-phosphate + CO2 + NADH + H+ (R10221, EC 1.1.1.343). Catalysed by 6-phosphogluconate dehydrogenase: SAVC_06800.
beta-D-Glucose 6-phosphate <=> D-Glucono-1,5-lactone 6-phosphate. beta-D-Glucose 6-phosphate + NAD+ <=> D-Glucono-1,5-lactone 6-phosphate + NADH + H+ (R10907, EC 1.1.1.363). Catalysed by glucose-6-phosphate 1-dehydrogenase: SAVC_06775.
alpha-D-Glucose 6-phosphate <=> beta-D-Fructose 6-phosphate (R02740, EC 5.3.1.9). Catalysed by glucose-6-phosphate isomerase: pgi.
alpha-D-Glucose 6-phosphate <=> D-Fructose 6-phosphate (R13199, EC 5.3.1.9). Catalysed by glucose-6-phosphate isomerase: pgi.
D-Glucose 1-phosphate <=> D-Glucose 6-phosphate (R08639, EC 5.4.2.2). Catalysed by phosphoglucomutase: SAVC_11330.
D-Glucose 6-phosphate <=> D-Glucose. ATP + D-Glucose <=> ADP + D-Glucose 6-phosphate (R00299, EC 2.7.1.2). Catalysed by glucokinase: SAVC_06980.
D-Gluconic acid <=> 6-Phospho-D-gluconate. ATP + D-Gluconic acid <=> ADP + 6-Phospho-D-gluconate (R01737, EC 2.7.1.12). Catalysed by gluconokinase: SAVC_11395.
D-Glucose 6-phosphate <=> D-Fructose 6-phosphate (R00771, EC 5.3.1.9). Catalysed by glucose-6-phosphate isomerase: pgi.
1D-myo-Inositol 3-phosphate <=> myo-Inositol. 1D-myo-Inositol 3-phosphate + H2O <=> myo-Inositol + Orthophosphate (R01187, EC 3.1.3.25). Catalysed by myo-inositol-1(or 4)-monophosphatase: SAVC_04700, SAVC_10415.
L-Homoserine <=> O-Succinyl-L-homoserine. Succinyl-CoA + L-Homoserine <=> CoA + O-Succinyl-L-homoserine (R01777, EC 2.3.1.46). Catalysed by homoserine O-acetyltransferase/O-succinyltransferase: SAVC_00060.
O-Succinyl-L-homoserine <=> Succinate + L-Cystathionine. O-Succinyl-L-homoserine + L-Cysteine <=> L-Cystathionine + Succinate (R03260, EC 2.5.1.48). Catalysed by cystathionine gamma-synthase: SAVC_01545.
Succinate <=> Succinyl-CoA. ATP + Succinate + CoA <=> ADP + Orthophosphate + Succinyl-CoA (R00405, EC 6.2.1.5). Catalysed by succinyl-CoA synthetase alpha subunit: SAVC_05395; succinyl-CoA synthetase beta subunit: sucC (SAVC_05390).
Succinate <=> Fumarate. Quinone + Succinate <=> Hydroquinone + Fumarate (R02164, EC 1.3.5.1). Catalysed by succinate dehydrogenase flavoprotein subunit: sdhA (SAVC_04905); succinate dehydrogenase iron-sulfur subunit: sdhB (SAVC_04910); succinate dehydrogenase cytochrome b subunit: SAVC_04900.
L-Threonine <=> Glycine. L-Threonine <=> Glycine + Acetaldehyde (R00751, EC 4.1.2.48). Catalysed by threonine aldolase: SAVC_05820.
L-Threonine <=> 2-Oxobutanoate. L-Threonine <=> 2-Oxobutanoate + Ammonia (R00996, EC 4.3.1.19). Catalysed by threonine dehydratase: SAVC_06445, SAVC_09185.
Penicillin <=> 6-Aminopenicillanate. Penicillin + H2O <=> Carboxylate + 6-Aminopenicillanate (R02170, EC 3.5.1.11). Catalysed by penicillin V amidase: SAVC_01120.
Fe-coproporphyrin III <=> Coproporphyrin III. Fe-coproporphyrin III + 2 H+ <=> Coproporphyrin III + Fe2+ (R11329, EC 4.99.1.9). Catalysed by protoporphyrin/coproporphyrin ferrochelatase: SAVC_08395.
Aminofructose 6-phosphate <=> Iminoerythrose 4-phosphate. Aminofructose 6-phosphate + D-Ribose 5-phosphate <=> Iminoerythrose 4-phosphate + Sedoheptulose 7-phosphate (R06590, EC 2.2.1.1). Catalysed by transketolase: SAVC_05950.
4,4'-Diaponeurosporene <=> 4,4'-Diaponeurosporenic acid. 4,4'-Diaponeurosporene + 3 Reduced acceptor + 3 Oxygen <=> 4,4'-Diaponeurosporenic acid + 3 Acceptor + 4 H2O (R07654). Catalysed by diapolycopene oxygenase: SAVC_11700.
4,4'-Diaponeurosporene <=> 4,4'-Diapolycopene. 4,4'-Diaponeurosporene + FAD <=> 4,4'-Diapolycopene + FADH2 (R09746, EC 1.3.8.2). Catalysed by 4,4'-diapophytoene desaturase: SAVC_11685.
4,4'-Diapolycopene <=> 4,4'-Diapolycopenedial. 4,4'-Diapolycopene + 4 Reduced acceptor + 4 Oxygen <=> 4,4'-Diapolycopenedial + 4 Acceptor + 6 H2O (R09671, EC 1.14.99.44). Catalysed by diapolycopene oxygenase: SAVC_11700.
4,4'-Diapolycopenedial <=> 4,4'-Diapolycopene-4,4'-dioate. 4,4'-Diapolycopenedial + 2 H2O + 2 Acceptor <=> 4,4'-Diapolycopene-4,4'-dioate + 2 Reduced acceptor (R11914, EC 1.2.99.10). Catalysed by 4,4'-diapolycopenoate synthase / 4,4'-diaponeurosporenal dehydrogenase: SAVC_08865.
AMP <=> ADP. ATP + AMP <=> 2 ADP (R00127, EC 2.7.4.3). Catalysed by adenylate kinase: adk (SAVC_10015).
IMP <=> 1-(5'-Phosphoribosyl)-5-formamido-4-imidazolecarboxamide. IMP + H2O <=> 1-(5'-Phosphoribosyl)-5-formamido-4-imidazolecarboxamide (R01127, EC 3.5.4.10). Catalysed by phosphoribosylaminoimidazolecarboxamide formyltransferase / IMP cyclohydrolase: purH (SAVC_04530).
IMP <=> Xanthosine 5'-phosphate. IMP + NAD+ + H2O <=> Xanthosine 5'-phosphate + NADH + H+ (R01130, EC 1.1.1.205). Catalysed by IMP dehydrogenase: SAVC_01700.
Xanthosine 5'-phosphate <=> Xanthine. Xanthosine 5'-phosphate + Diphosphate <=> Xanthine + 5-Phospho-alpha-D-ribose 1-diphosphate (R02142, EC 2.4.2.22, 2.4.2.8). Catalysed by hypoxanthine phosphoribosyltransferase: SAVC_02135; xanthine phosphoribosyltransferase: SAVC_01690.
Xanthosine <=> Xanthine. Xanthosine + Orthophosphate <=> Xanthine + alpha-D-Ribose 1-phosphate (R02297, EC 2.4.2.1). Catalysed by purine-nucleoside phosphorylase: SAVC_00425, deoD (SAVC_09565).
L-Asparagine <=> L-Aspartate. L-Asparagine + H2O <=> L-Aspartate + Ammonia (R00485, EC 3.5.1.1). Catalysed by L-asparaginase: SAVC_06640.
(S)-Lactate <=> Pyruvate. (S)-Lactate + NAD+ <=> Pyruvate + NADH + H+ (R00703, EC 1.1.1.27). Catalysed by L-lactate dehydrogenase: SAVC_00945, SAVC_11880.
Ethanol <=> Acetaldehyde. Ethanol + NAD+ <=> Acetaldehyde + NADH + H+ (R00754, EC 1.1.1.1). Catalysed by acetaldehyde dehydrogenase / alcohol dehydrogenase: SAVC_00510; alcohol dehydrogenase, propanol-preferring: SAVC_02665.
5-Phosphoribosylamine <=> 5-Phospho-alpha-D-ribose 1-diphosphate. 5-Phosphoribosylamine + Diphosphate + L-Glutamate <=> L-Glutamine + 5-Phospho-alpha-D-ribose 1-diphosphate + H2O (R01072, EC 2.4.2.14). Catalysed by amidophosphoribosyltransferase: SAVC_04515.
L-Leucine <=> 4-Methyl-2-oxopentanoate. L-Leucine + 2-Oxoglutarate <=> 4-Methyl-2-oxopentanoate + L-Glutamate (R01090, EC 2.6.1.42). Catalysed by branched-chain amino acid aminotransferase: SAVC_02360.
alpha-D-Glucose <=> beta-D-Glucose (R01602, EC 5.1.3.3). Catalysed by aldose 1-epimerase: SAVC_10555.
beta-D-Glucose <=> beta-D-Glucose 6-phosphate. ATP + beta-D-Glucose <=> ADP + beta-D-Glucose 6-phosphate (R01600, EC 2.7.1.2). Catalysed by glucokinase: SAVC_06980.
Apo-[acyl-carrier protein] <=> Acyl-carrier protein. CoA + Apo-[acyl-carrier protein] <=> Adenosine 3',5'-bisphosphate + Acyl-carrier protein (R01625, EC 2.7.8.7). Catalysed by holo-[acyl-carrier protein] synthase: acpS (SAVC_09240).
alpha-D-Glucose <=> alpha-D-Glucose 6-phosphate. ATP + alpha-D-Glucose <=> ADP + alpha-D-Glucose 6-phosphate (R01786, EC 2.7.1.2). Catalysed by glucokinase: SAVC_06980.
(R,R)-Butane-2,3-diol <=> (R)-Acetoin. (R,R)-Butane-2,3-diol + NAD+ <=> (R)-Acetoin + NADH + H+ (R02946, EC 1.1.1.4). Catalysed by meso-butanediol dehydrogenase / (S,S)-butanediol dehydrogenase / diacetyl reductase: SAVC_00375.
Links (S)-2-Methylbutanoyl-CoA and CoA. (S)-2-Methylbutanoyl-CoA + Enzyme N6-(dihydrolipoyl)lysine <=> CoA + [Dihydrolipoyllysine-residue (2-methylpropanoyl)transferase] S-(2-methylbutanoyl)dihydrolipoyllysine (R03174, EC 2.3.1.168). Catalysed by 2-oxoisovalerate dehydrogenase E2 component (dihydrolipoyl transacylase): SAVC_06825.
(S,S)-Butane-2,3-diol <=> (S)-Acetoin. (S,S)-Butane-2,3-diol + NAD+ <=> (S)-Acetoin + NADH + H+ (R03707, EC 1.1.1.76). Catalysed by meso-butanediol dehydrogenase / (S,S)-butanediol dehydrogenase / diacetyl reductase: SAVC_00375.
5-Phosphoribosylamine <=> 5'-Phosphoribosylglycinamide. ATP + 5-Phosphoribosylamine + Glycine <=> ADP + Orthophosphate + 5'-Phosphoribosylglycinamide (R04144, EC 6.3.4.13). Catalysed by phosphoribosylamine---glycine ligase: SAVC_04535.
5'-Phosphoribosylglycinamide <=> 5'-Phosphoribosyl-N-formylglycinamide. 10-Formyltetrahydrofolate + 5'-Phosphoribosylglycinamide <=> Tetrahydrofolate + 5'-Phosphoribosyl-N-formylglycinamide (R04325, EC 2.1.2.2). Catalysed by phosphoribosylglycinamide formyltransferase 1: SAVC_04525.
5'-Phosphoribosyl-N-formylglycinamide <=> 2-(Formamido)-N1-(5'-phosphoribosyl)acetamidine. ATP + 5'-Phosphoribosyl-N-formylglycinamide + L-Glutamine + H2O <=> ADP + Orthophosphate + 2-(Formamido)-N1-(5'-phosphoribosyl)acetamidine + L-Glutamate (R04463, EC 6.3.5.3). Catalysed by phosphoribosylformylglycinamidine synthase subunit PurS: SAVC_04500; phosphoribosylformylglycinamidine synthase subunit PurQ / glutaminase: SAVC_04505; phosphoribosylformylglycinamidine synthase subunit PurL: SAVC_04510.
2-(Formamido)-N1-(5'-phosphoribosyl)acetamidine <=> Aminoimidazole ribotide. ATP + 2-(Formamido)-N1-(5'-phosphoribosyl)acetamidine <=> ADP + Orthophosphate + Aminoimidazole ribotide (R04208, EC 6.3.3.1). Catalysed by phosphoribosylformylglycinamidine cyclo-ligase: SAVC_04520.
Aminoimidazole ribotide <=> 5-Carboxyamino-1-(5-phospho-D-ribosyl)imidazole. ATP + Aminoimidazole ribotide + HCO3- <=> ADP + Orthophosphate + 5-Carboxyamino-1-(5-phospho-D-ribosyl)imidazole (R07404, EC 6.3.4.18). Catalysed by 5-(carboxyamino)imidazole ribonucleotide synthase: SAVC_04490.
5-Carboxyamino-1-(5-phospho-D-ribosyl)imidazole <=> 1-(5-Phospho-D-ribosyl)-5-amino-4-imidazolecarboxylate (R07405, EC 5.4.99.18). Catalysed by 5-(carboxyamino)imidazole ribonucleotide mutase: SAVC_04485.
1-(5-Phospho-D-ribosyl)-5-amino-4-imidazolecarboxylate <=> 1-(5'-Phosphoribosyl)-5-amino-4-(N-succinocarboxamide)-imidazole. ATP + 1-(5-Phospho-D-ribosyl)-5-amino-4-imidazolecarboxylate + L-Aspartate <=> ADP + Orthophosphate + 1-(5'-Phosphoribosyl)-5-amino-4-(N-succinocarboxamide)-imidazole (R04591, EC 6.3.2.6). Catalysed by phosphoribosylaminoimidazole-succinocarboxamide synthase: SAVC_04495.
1-(5'-Phosphoribosyl)-5-amino-4-(N-succinocarboxamide)-imidazole <=> 1-(5'-Phosphoribosyl)-5-amino-4-imidazolecarboxamide. 1-(5'-Phosphoribosyl)-5-amino-4-(N-succinocarboxamide)-imidazole <=> Fumarate + 1-(5'-Phosphoribosyl)-5-amino-4-imidazolecarboxamide (R04559, EC 4.3.2.2). Catalysed by adenylosuccinate lyase: SAVC_08800.
1-(5'-Phosphoribosyl)-5-amino-4-imidazolecarboxamide <=> 1-(5'-Phosphoribosyl)-5-formamido-4-imidazolecarboxamide. 10-Formyltetrahydrofolate + 1-(5'-Phosphoribosyl)-5-amino-4-imidazolecarboxamide <=> Tetrahydrofolate + 1-(5'-Phosphoribosyl)-5-formamido-4-imidazolecarboxamide (R04560, EC 2.1.2.3). Catalysed by phosphoribosylaminoimidazolecarboxamide formyltransferase / IMP cyclohydrolase: purH.
N6-Acetyl-LL-2,6-diaminoheptanedioate <=> N-Acetyl-L-2-amino-6-oxopimelate. N6-Acetyl-LL-2,6-diaminoheptanedioate + 2-Oxoglutarate <=> N-Acetyl-L-2-amino-6-oxopimelate + L-Glutamate (R04467, EC 2.6.1.-). Catalysed by aminotransferase: SAVC_04415.
2-Octaprenyl-6-methoxy-1,4-benzoquinone <=> 2-Octaprenyl-3-methyl-6-methoxy-1,4-benzoquinone. 2-Octaprenyl-6-methoxy-1,4-benzoquinone + S-Adenosyl-L-methionine <=> 2-Octaprenyl-3-methyl-6-methoxy-1,4-benzoquinone + S-Adenosyl-L-homocysteine (R04990). Catalysed by demethylmenaquinone methyltransferase / 2-methoxy-6-polyprenyl-1,4-benzoquinol methylase: ubiE.
meso-2,3-Butanediol <=> (R)-Acetoin. meso-2,3-Butanediol + NAD+ <=> (R)-Acetoin + NADH + H+ (R10505, EC 1.1.1.-). Catalysed by meso-butanediol dehydrogenase / (S,S)-butanediol dehydrogenase / diacetyl reductase: SAVC_00375.
UDP-glucose <=> D-Glucose 1-phosphate. UTP + D-Glucose 1-phosphate <=> Diphosphate + UDP-glucose (R00289, EC 2.7.7.9). Catalysed by UTP--glucose-1-phosphate uridylyltransferase: SAVC_11370.
D-Fructose <=> D-Fructose 6-phosphate. ATP + D-Fructose <=> ADP + D-Fructose 6-phosphate (R00760, EC 2.7.1.4). Catalysed by fructokinase: SAVC_09080.
Sucrose <=> D-Fructose. Sucrose + H2O <=> D-Fructose + D-Glucose (R00801, EC 3.2.1.20, 3.2.1.26). Catalysed by alpha-glucosidase: SAVC_06785; beta-fructofuranosidase: SAVC_09085.
(S)-3-Methyl-2-oxopentanoic acid + Enzyme N6-(lipoyl)lysine <=> [Dihydrolipoyllysine-residue (2-methylpropanoyl)transferase] S-(2-methylbutanoyl)dihydrolipoyllysine + CO2 (R04225, EC 1.2.4.4). Catalysed by 2-oxoisovalerate dehydrogenase E1 component subunit alpha: SAVC_06835; 2-oxoisovalerate dehydrogenase E1 component subunit beta: SAVC_06830.
Enzyme N6-(dihydrolipoyl)lysine + NAD+ <=> Enzyme N6-(lipoyl)lysine + NADH + H+ (R07618, EC 1.8.1.4). Catalysed by dihydrolipoyl dehydrogenase: SAVC_04640, SAVC_06840.
Sinigrin-6-phosphate + H2O <=> Allyl isothiocyanate + Sulfate + D-Glucose 6-phosphate (R13792, EC 3.2.1.86). Catalysed by 6-phospho-beta-glucosidase: SAVC_01070.

[Other genes on the map]
SAVC_08835: nitric-oxide synthase [K00491; EC 1.14.14.47]
SAVC_05310: putative phosphate acyltransferase [K03621; EC 2.3.1.274]

This pathway is Biosynthesis of secondary metabolites - Staphylococcus aureus subsp. aureus VC40.
KEGG pathway suv01110

[Modules complete in this genome]
Valine/isoleucine biosynthesis, pyruvate => valine / 2-oxobutanoate => isoleucine (M00019)
Cysteine biosynthesis, serine => cysteine (M00021)
Shikimate pathway, phosphoenolpyruvate + erythrose-4P => chorismate (M00022)
Tryptophan biosynthesis, chorismate => tryptophan (M00023)
Riboflavin biosynthesis, plants and bacteria, GTP => riboflavin/FMN/FAD (M00125)
C10-C20 isoprenoid biosynthesis, bacteria (M00364)
Menaquinone biosynthesis, chorismate (+ polyprenyl-PP) => menaquinol (M00116)
Pantothenate biosynthesis, valine/L-aspartate => pantothenate (M00119)
Threonine biosynthesis, aspartate => homoserine => threonine (M00018)
Leucine biosynthesis, 2-oxoisovalerate => 2-oxoisocaproate (M00432)
Staphyloferrin B biosynthesis, L-serine => staphyloferrin B (M00875)
Staphyloferrin A biosynthesis, L-ornithine => staphyloferrin A (M00876)
Staphyloxanthin biosynthesis, bacteria, farnesyl-PP => staphyloxanthin (M01038)
